Peptide metabolism in Mycobacterium abscessus 3A 0122 S
Subsystem of AGORA2 Mycobacterium abscessus 3A 0122 S, a genome-scale metabolic model of Mycobacterium abscessus 3A 0122 S, version 2.01. It holds 18 reactions and 6 genes.
Reactions are grouped by the subsystem they have in other AGORA2 strains.

1. Hydrolysis of L-alanyl-L-aspartate (ALAASP1c), EC 3.4.11.23
   L-alanyl-L-aspartate + H2O <-> L-alanine + L-aspartate  (cytoplasm)
   Genes: HK02_RS00600 or HK02_RS08395 or HK02_RS11405 or HK02_RS0125330 or HK02_RS13200 or HK02_RS19235

2. Hydrolysis of L-alanyl-L-glutamine (ALAGLN1c), EC 3.4.11.23
   L-alanyl-L-glutamine + H2O <-> L-alanine + L-glutamine  (cytoplasm)
   Genes: HK02_RS00600 or HK02_RS11405 or HK02_RS08395 or HK02_RS0125330 or HK02_RS13200 or HK02_RS19235

3. Hydrolysis of L-alanyl-L-glutamate (ALAGLU1c), EC 3.4.11.23
   L-alanyl-L-glutamate + H2O <-> L-alanine + L-glutamate  (cytoplasm)
   Genes: HK02_RS00600 or HK02_RS08395 or HK02_RS11405 or HK02_RS0125330 or HK02_RS13200 or HK02_RS19235

4. Hydrolysis of L-alanylglycine (ALAGLY1c), EC 3.4.11.23
   L-alanylglycine + H2O <-> L-alanine + Glycine  (cytoplasm)
   Genes: HK02_RS11405 or HK02_RS08395 or HK02_RS00600 or HK02_RS0125330 or HK02_RS13200 or HK02_RS19235

5. Hydrolysis of L-alanyl-L-histidine (ALAHIS1c), EC 3.4.11.23
   L-alanyl-L-histidine + H2O <-> L-alanine + L-histidine  (cytoplasm)
   Genes: HK02_RS00600 or HK02_RS11405 or HK02_RS08395 or HK02_RS0125330 or HK02_RS13200 or HK02_RS19235

6. Hydrolysis of L-alanyl-L-leucine (ALALEU1c), EC 3.4.11.23
   L-alanyl-L-leucine + H2O <-> L-alanine + L-leucine  (cytoplasm)
   Genes: HK02_RS00600 or HK02_RS08395 or HK02_RS11405 or HK02_RS0125330 or HK02_RS13200 or HK02_RS19235

7. Hydrolysis of L-alanyl-L-threonine (ALATHR1c), EC 3.4.11.23
   L-alanyl-L-threonine + H2O <-> L-alanine + L-threonine  (cytoplasm)
   Genes: HK02_RS08395 or HK02_RS11405 or HK02_RS00600 or HK02_RS0125330 or HK02_RS13200 or HK02_RS19235

8. Hydrolysis of L-methionyl-L-alanine (METALA1c), EC 3.4.11.23
   H2O + L-methionyl-L-alanine <-> L-alanine + L-methionine  (cytoplasm)
   Genes: HK02_RS08395 or HK02_RS11405 or HK02_RS00600 or HK02_RS0125330 or HK02_RS13200 or HK02_RS19235

9. Hydrolysis of Glycyl-L-methionine (GLYMET1c), EC 3.4.11.23
   Glycyl-L-methionine + H2O <-> Glycine + L-methionine  (cytoplasm)
   Genes: HK02_RS11405 or HK02_RS08395 or HK02_RS00600 or HK02_RS0125330 or HK02_RS13200 or HK02_RS19235

10. Hydrolysis of Glycyl-L-asparagine (GLYASN1c), EC 3.4.11.23
   Glycyl-L-asparagine + H2O <-> L-asparagine + Glycine  (cytoplasm)
   Genes: HK02_RS00600 or HK02_RS11405 or HK02_RS08395 or HK02_RS0125330 or HK02_RS13200 or HK02_RS19235

11. Hydrolysis of Glycyl-L-aspartate (GLYASP1c), EC 3.4.11.23
   Glycyl-L-aspartate + H2O <-> L-aspartate + Glycine  (cytoplasm)
   Genes: HK02_RS08395 or HK02_RS11405 or HK02_RS00600 or HK02_RS0125330 or HK02_RS13200 or HK02_RS19235

12. Hydrolysis of Glycyl-L-glutamine (GLYGLN1c), EC 3.4.11.23
   Glycyl-L-glutamine + H2O <-> L-glutamine + Glycine  (cytoplasm)
   Genes: HK02_RS08395 or HK02_RS11405 or HK02_RS00600 or HK02_RS0125330 or HK02_RS13200 or HK02_RS19235

13. Hydrolysis of Glycyl-L-glutamate (GLYGLU1c), EC 3.4.11.23
   Glycyl-L-glutamate + H2O <-> L-glutamate + Glycine  (cytoplasm)
   Genes: HK02_RS00600 or HK02_RS08395 or HK02_RS11405 or HK02_RS0125330 or HK02_RS13200 or HK02_RS19235

14. Hydrolysis of Glycylleucine (GLYLEUHYDROc), EC 3.4.11.2
   Glycylleucine + H2O <-> Glycine + L-leucine  (cytoplasm)
   Genes: HK02_RS00600 or HK02_RS08395 or HK02_RS11405 or HK02_RS0125330 or HK02_RS13200 or HK02_RS19235

15. Hydrolysis of Glycylphenylalanine (GLYPHEHYc), EC 3.4.11.2
   Glycylphenylalanine + H2O <-> Glycine + L-phenylalanine  (cytoplasm)
   Genes: HK02_RS00600 or HK02_RS08395 or HK02_RS11405 or HK02_RS0125330 or HK02_RS13200 or HK02_RS19235

16. Hydrolysis of Prolylglycine (GLYPROPRO1c), EC 3.4.13.18
   Glycylproline + H2O <-> Glycine + L-proline  (cytoplasm)
   Genes: HK02_RS08395 or HK02_RS11405 or HK02_RS00600 or HK02_RS0125330 or HK02_RS13200 or HK02_RS19235

17. Hydrolysis of Glycyl-L-tyrosine (GLYTYR1c), EC 3.4.11.23
   Glycyl-L-tyrosine + H2O <-> Glycine + L-tyrosine  (cytoplasm)
   Genes: HK02_RS00600 or HK02_RS08395 or HK02_RS11405 or HK02_RS0125330 or HK02_RS13200 or HK02_RS19235

18. Gly-Cys aminopeptidase (AMPTASEGC)
   Gly-Cys + H2O -> L-cysteine + Glycine  (cytoplasm)
   Genes: HK02_RS00600 or HK02_RS08395 or HK02_RS11405 or HK02_RS0125330 or HK02_RS13200 or HK02_RS19235